One subsystem of Model Exported from COBRA Toolbox (LucianaMartins26/DielModels), a genome-scale metabolic model of Arabidopsis thaliana: 42 reactions and 100 genes.

- H2O_c + Maltose_c => 2 alpha-D-Glucose_c in the unknownCompartment3. glycosyl hydrolase family 31, located in endomembrane system (EC 3.2.1.20), encoded by AT3G45940 or AT5G11720 or RSW3.
- ATP_c + alpha-D-Glucose_c => ADP_c + alpha-D-Glucose 6-phosphate_c in the unknownCompartment3. hexokinase, putative (EC 2.7.1.2), encoded by HXK3 or HXK2 or HXK1 or HKL3.
- D-Glucose 1-phosphate <=> alpha-D-Glucose 6-phosphate_c in the unknownCompartment3. phosphoglucomutase, cytoplasmic, putative / glucose phosphomutase, putative (EC 5.4.2.5), no gene assigned.
- UDP-glucose + alpha-D-Glucose 6-phosphate_c => UDP + alpha,alpha'-Trehalose 6-phosphate in the unknownCompartment3. glycosyl transferase family 20 protein / trehalose-phosphatase family protein (EC 2.4.1.15), encoded by TPS7 or TPS2 or TPS3 or TPS1 or TPS4.
- H2O_c + alpha,alpha'-Trehalose 6-phosphate => Orthophosphate_c + alpha,alpha-Trehalose in the unknownCompartment3. glycosyl transferase family 20 protein / trehalose-phosphatase family protein (EC 2.4.1.15), encoded by TPS7 or TPS2 or TPS3 or TPS1 or TPS4.
- H2O_c + alpha,alpha-Trehalose => 2 D-Glucose in the unknownCompartment3. glycosyl hydrolase family protein 37 / trehalase, putative (EC 3.2.1.28), encoded by TRE1.
- alpha-D-Glucose 6-phosphate_c <=> beta-D-Fructose 6-phosphate in the unknownCompartment3. glucose-6-phosphate isomerase, putative (EC 5.3.1.9), encoded by PGI1 or AT5G42740.
- UDP-glucose + beta-D-Fructose 6-phosphate => Sucrose 6-phosphate + UDP in the unknownCompartment3. sucrose-phosphate synthase, putative (EC 2.4.1.14), encoded by SPS1F.
- H2O_c + Sucrose 6-phosphate => alpha-D-Glucose 6-phosphate_c + beta-D-Fructose_c in the unknownCompartment3. beta-fructosidase (BFRUCT4) / beta-fructofuranosidase / invertase, vacuolar (EC 3.2.1.26), encoded by ATBETAFRUCT4 or AT1G62660 or cwINV4 or ATBFRUCT1.
- ATP_c + beta-D-Fructose_c => ADP_c + beta-D-Fructose 6-phosphate in the unknownCompartment3. pfkB-type carbohydrate kinase family protein (EC 2.7.1.1, 2.7.1.4), encoded by AT1G06030 or HXK3 or AT1G66430 or HXK2 or AT2G31390 or AT3G59480 or AT4G10260 or HXK1 or HKL3 or AT5G51830.
- H2O_c + Sucrose 6-phosphate => Orthophosphate_c + Sucrose_c in the unknownCompartment3. Sucrose-6-phosphate phosphohydrolase (EC 3.1.3.24), no gene assigned.
- H2O_c + Sucrose_c => alpha-D-Glucose_c + beta-D-Fructose_c in the unknownCompartment3. beta-fructosidase (BFRUCT4) / beta-fructofuranosidase / invertase, vacuolar (EC 3.2.1.48), no gene assigned.
- D-Fructose + UDP-glucose <=> Sucrose_c + UDP in the unknownCompartment3. sucrose synthase, putative / sucrose-UDP glucosyltransferase, putative (EC 2.4.1.13), encoded by SUS4 or SUS1 or SUS2.
- H2O_c => 1,3-beta-D-Glucan + D-Glucose in the unknownCompartment3. glycosyl hydrolase family 17 protein (EC 3.2.1.39), encoded by BGL2.
- ATP_c + H2O_c => ADP_c + Isomaltose + Orthophosphate_c in the unknownCompartment3. RuvB DNA helicase-related protein (EC 3.6.1.-), encoded by UVH6 or emb2411 or RECQ4A or emb1507 or AT1G27880 or RECQL2 or FANCM or emb1688 or AT1G79890 or AT2G01440 or CHR5 or AT2G33730 or RAD54 or LOS4 or XPB2 or AT5G51280 or AT5G61140 or AT5G67630.
- H2O_c => D-Galacturonate + Pectate in the unknownCompartment3. exopolygalacturonase / galacturan 1,4-alpha-galacturonidase (PGA3) / pectinase (EC 3.2.1.15, 3.2.1.67), encoded by PGA4 or AT3G07850 or AT3G15720 or AT3G59850 or AT5G14650 or AT5G17200.
- H2O_c + Pectin => Methanol + Pectate in the unknownCompartment3. pectinesterase family protein (EC 3.1.1.11), encoded by AT1G11590 or PME2 or AT2G45220 or VGDH1 or AT3G43270 or AT5G04970 or AT5G19730 or AT5G49180.
- D-Glucoside + H2O_c => ROH + alpha-D-Glucose_c in the unknownCompartment3. glycosyl hydrolase family 3 protein (EC 3.2.1.21), encoded by BXL2 or BGLU40 or BGLU15 or BGLU17 or BGLU44 or AT3G47000 or AT3G47050 or BGLU12 or BGLU13.
- Maltose_c => Amylose + Glucose in the unknownCompartment3. glycoside hydrolase family 77 protein, located in cytosol (EC 2.4.1.25), encoded by DPE2 or DPE1.
- Dextrin + H2O_c => 2 alpha-D-Glucose_c in the unknownCompartment3. glucoamylase (EC 3.2.1.10), no gene assigned.
- H2O_c + NAD+ => AMP_c + Nicotinamide D-ribonucleotide in the unknownCompartment3. NAD+ phosphohydrolase (EC 3.1.4.1, 3.6.1.9), no gene assigned.
- Cellobiose + H2O_c => 2 beta-D-Glucose in the unknownCompartment3. glycosyl hydrolase family 3 protein (EC 3.2.1.21), encoded by BXL2 or BGLU40 or BGLU15 or BGLU17 or BGLU44 or AT3G47000 or AT3G47050 or BGLU12 or BGLU13.
- H2O_p + Maltose_p => 2 alpha-D-Glucose_p in the unknownCompartment6. alpha-xylosidase, putative; located in endomembrane system (EC 3.2.1.20), encoded by AT3G45940 or AT5G11720 or RSW3.
- H2O_c + 2 NAD+ + UDP-glucose => H+_c + 2 NADH + UDP-glucuronate in the unknownCompartment3. UDP-glucose 6-dehydrogenase, putative (EC 1.1.1.22), encoded by UGD1 or UGD2 or UGD3 or UDG4.
- UDP-glucuronate => CO2_c + UDP-D-xylose in the unknownCompartment3. UDP-glucuronate decarboxylase (EC 4.1.1.35), no gene assigned.
- UDP-D-xylose => 1,4-beta-D-Xylan + UDP in the unknownCompartment3. 1,4-beta-D-xylan synthase (EC 2.4.2.24), no gene assigned.
- 1,4-beta-D-Xylan + H2O_c => D-Xylose_c in the unknownCompartment3. xylan 1,4-beta-xylosidase (EC 3.2.1.37), no gene assigned.
- D-Glucose 1-phosphate + UTP_c => Pyrophosphate_c + UDP-glucose in the unknownCompartment3. UDP-glucose pyrophosphorylase (EC 2.7.7.9), encoded by UGP2.
- ATP_c + D-Glucose 1-phosphate <=> ADP-glucose + Pyrophosphate_c in the unknownCompartment3. glucose-1-phosphate adenylyltransferase, putative / ADP-glucose pyrophosphorylase, putative (APS2) (EC 2.7.7.27), encoded by APS2 or APL2 or APL3 or APL1 or ADG1.
- ADP-glucose + H2O_c => AMP_c + D-Glucose 1-phosphate in the unknownCompartment3. ADP-sugar diphosphatase (EC 3.6.1.21), encoded by COBRAProtein1287.
- UDP-glucose => Cellulose_c + UDP in the unknownCompartment3. cellulose synthase (EC 2.4.1.12), encoded by CESA9 or CESA10 or IRX1 or CESA1 or CESA2 or CEV1 or CESA5 or IRX3 or CESA4 or CESA6.
- 2 Cellulose_c + H2O_c => Cellobiose in the unknownCompartment3. glycosyl hydrolase family 9 protein (EC 3.2.1.91), no gene assigned.
- Cellulose_c + H2O_c => beta-D-Glucose in the unknownCompartment3. glycosyl hydrolase family 3 protein (EC 3.2.1.21), encoded by BXL2 or BGLU40 or BGLU15 or BGLU17 or BGLU44 or AT3G47000 or AT3G47050 or BGLU12 or BGLU13.
- ATP_p + D-Glucose 1-phosphate <=> ADP-glucose + Pyrophosphate_p in the unknownCompartment6. glucose-1-phosphate adenylyltransferase, putative / ADP-glucose pyrophosphorylase, putative (APS2) (EC 2.7.7.27), encoded by APS2 or APL2 or APL3 or APL1 or ADG1.
- ADP-glucose => ADP_p + Amylose in the unknownCompartment6. starch synthase (EC 2.4.1.21), no gene assigned.
- 2 Amylose => Starch_p in the unknownCompartment6. 1,4-alpha-glucan branching enzyme / starch branching enzyme class II (SBE2-1) (EC 2.4.1.18), encoded by SBE2.1 or SBE2.2.
- Starch_p => Dextrin + H2O_p in the unknownCompartment6. alpha-amylase, AMY3, putative / 1,4-alpha-D-glucan glucanohydrolase, putative (EC 3.2.1.1), encoded by AMY1.
- Starch_p => Maltose_p in the unknownCompartment6. [matodextrin has been excluded, C unbalanced]beta-amylase (BMY1) / 1,4-alpha-D-glucan maltohydrolase (EC 3.2.1.2), encoded by CT-BMY.
- Maltose_p => Amylose + Glucose in the unknownCompartment6. glycosyl hydrolase family 77 (4-alpha-glucanotransferase); DPE1, chloroplastic (EC 2.4.1.25), encoded by DPE2 or DPE1.
- Amylose + Orthophosphate_p => D-Glucose 1-phosphate in the unknownCompartment6. glucan phosphorylase, putative (EC 2.4.1.1), encoded by PHS1 or PHS2.
- D-Glucose 1-phosphate <=> alpha-D-Glucose 6-phosphate_p in the unknownCompartment6. phosphoglucomutase, cytoplasmic, putative / glucose phosphomutase, putative (EC 5.4.2.5), no gene assigned.
- alpha-D-Glucose 6-phosphate_p <=> beta-D-Fructose 6-phosphate in the unknownCompartment6. glucose-6-phosphate isomerase, putative (EC 5.3.1.9), encoded by PGI1 or AT5G42740.

Genes: TRE1, BXL2, BGLU40, BGLU15, BGLU17, BGLU44, AT3G47000, AT3G47050, BGLU12, BGLU13, AT3G45940, AT5G11720, RSW3, UGD1, UGD2, UGD3, UDG4, UGP2, BGL2, SPS1F, SUS4, SUS1, SUS2, APS2, APL2, APL3, APL1, ADG1, UVH6, emb2411, RECQ4A, emb1507, AT1G27880, RECQL2, FANCM, emb1688, AT1G79890, AT2G01440, CHR5, AT2G33730, RAD54, LOS4, XPB2, AT5G51280, AT5G61140, AT5G67630, HXK3, HXK2, HXK1, HKL3, PGA4, AT3G07850, AT3G15720, AT3G59850, AT5G14650, AT5G17200, AMY1, SBE2.1, SBE2.2, PHS1, PHS2, CT-BMY, AT1G11590, PME2, AT2G45220, VGDH1, AT3G43270, AT5G04970, AT5G19730, AT5G49180, TPS7, TPS2, TPS3, TPS1, TPS4, PGI1, AT5G42740, AT1G06030, AT1G66430, AT2G31390, AT3G59480, AT4G10260, AT5G51830, ATBETAFRUCT4, AT1G62660, cwINV4, ATBFRUCT1, DPE2, DPE1, CESA9, CESA10, IRX1, CESA1, CESA2, CEV1, CESA5, IRX3, CESA4, CESA6, COBRAProtein1287

Subsystem: Starch and sucrose metabolism